AGORA2 Parabacteroides distasonis CL09T03C24: Lysine metabolism
Organism: Parabacteroides distasonis CL09T03C24
16 reactions and 19 genes.
Reactions are grouped by the subsystem they have in other AGORA2 strains.

reaction | equation | compartment | EC | gene rule | PMID
Lysine biosynthesis AAA pathway 2/AcetylCoA to Lysine | N2-Acetyl-L-aminoadipyl-delta-phosphate + NADPH => N2-Acetyl-L-aminoadipate semialdehyde + NADP+ + phosphate | cytoplasm | - | FQN59_RS09000 [WP_005859941.1] or HMPREF1059_RS04170 | -
N2-(D-1-carboxylethyl)-L-lysine:NADP+ oxidoreductase (L-lysine-forming) | H2O + Lysopine + NADP+ <=> H+ + L-lysine + NADPH + Pyruvate | cytoplasm | - | HMPREF1059_RS15845 or proC [WP_005867255.1] | -
Lysine 2,3-aminomutase (EC 5.4.3.2) | L-lysine <=> (3S)-3,6-Diaminohexanoate | cytoplasm | 5.4.3.2 | HMPREF1059_RS03370 | -
lysine decarboxylase | H+ + L-lysine => 1,5-Diaminopentane + CO2 | cytoplasm | 4.1.1.18 | FQN59_RS20600 [WP_005856730.1] | -
4-hydroxy-tetrahydrodipicolinate synthase | L-Aspartate 4-semialdehyde + Pyruvate <=> 4-hydroxy-tetrahydrodipicolinate + H2O + H+ | cytoplasm | - | 999417.3.502.peg | -
4-hydroxy-tetrahydrodipicolinate reductase | 4-hydroxy-tetrahydrodipicolinate + H+ + NADH <=> H2O + NAD+ + 2,3,4,5-Tetrahydrodipicolinate | cytoplasm | - | 999417.3.1245.peg | -
L,L-diaminopimelate aminotransferase | LL-2,6-Diaminoheptanedioate + 2-Oxoglutarate <=> L-glutamate + H2O + H+ + 2,3,4,5-Tetrahydrodipicolinate | cytoplasm | 2.6.1.83 | 999417.3.1398.peg or 999417.3.1847.peg | -
N6-(L-1,3-Dicarboxypropyl)-L-lysine:NAD+ oxidoreductase | H2O + NAD+ + L-saccharopinate(1-) <=> L-allysine + L-glutamate + H+ + NADH | cytoplasm | - | FQN59_RS19025 [WP_005856184.1] | -
succinyldiaminopimelate transaminase | 2-Oxoglutarate + N-Succinyl-LL-2,6-diaminoheptanedioate <=> L-glutamate + N-Succinyl-2-L-amino-6-oxoheptanedioate | cytoplasm | 2.6.1.17 | 999417.3.2775.peg | -
2,5-Diaminohexanoate:NADP+ oxidoreductase (deaminating) | 2,5-Diaminohexanoate + H2O + NADP+ <=> 2-Amino-5-oxohexanoate + H+ + NADPH + Ammonium | cytoplasm | - | FQN59_RS10875 [WP_005867618.1] | -
2,5-Diaminohexanoate:NAD+ oxidoreductase (deaminating) | 2,5-Diaminohexanoate + H2O + NAD+ <=> 2-Amino-5-oxohexanoate + H+ + NADH + Ammonium | cytoplasm | - | FQN59_RS10875 [WP_005867618.1] | -
N-acetyl-L,L-diaminopimelate deacetylase | H2O + N6-Acetyl-LL-2,6-diaminoheptanedioate <=> LL-2,6-Diaminoheptanedioate + Acetate | cytoplasm | 3.5.1.47 | 999417.3.2452_17.peg | -
diaminopimelate epimerase | LL-2,6-Diaminoheptanedioate <=> meso-2,6-Diaminoheptanedioate | cytoplasm | 5.1.1.7 | 999417.3.3558.peg | -
diaminopimelate decarboxylase | meso-2,6-Diaminoheptanedioate + H+ => CO2 + L-lysine | cytoplasm | 4.1.1.20 | WP_005864472.1 or HMPREF1059_RS07540 | -
L-2-Amino-6-oxopimelate conversion to 2,3,4,5-Tetrahydrodipicolinate (spontaneous) | L-2-Amino-6-oxopimelate => H2O + H+ + 2,3,4,5-Tetrahydrodipicolinate | cytoplasm | - | 999417.3.2451_12.peg | -
rxn01421 | 2-oxoadipate(2-) + NAD+ + Ammonium <=> 2-aminomuconate(2-) + H2O + H+ + NADH | cytoplasm | - | WP_005854238.1 | -